Amino acids and related molecules in Pediococcus acidilactici ZPA017
Subsystem of EMBL GEMs Pediococcus acidilactici ZPA017, a genome-scale metabolic model of Pediococcus acidilactici ZPA017. It holds 4 reactions and 1 gene.
The model file names no subsystems; reactions are grouped by the subsystem or pathway that their identifiers have in BiGG, VMH, KEGG or MetaCyc, so a group may be only a fragment of its pathway.

- (R)-2,3-Dihydroxy-3-methylpentanoate -> H2O + R 2 Oxo 3 methylpentanoate in the cytosol. Dihydroxy acid dehydratase  2 3 dihydroxy 3 methylpentanoate, no gene assigned.
- H2O + L-Isoleucine + NAD+ <-> H+ + NADH + Ammonium + R 2 Oxo 3 methylpentanoate in the cytosol. Isoleucine dehydrogenase (EC 1.4.1.20, 1.4.1.9), no gene assigned.
- Reduced thioredoxin + L Methionine S oxide -> H2O + L-Methionine + Oxidized thioredoxin in the cytosol. L methionine S oxide reductase  trdrd (EC 1.8.4.13, 1.8.4.14), encoded by WP_005916949.1.
- Hydrogen peroxide + L-Methionine -> H2O + L Methionine S oxide in the cytosol. L methionine S oxide reductase  H2O2, encoded by WP_005916949.1.